# Cardiolipin Biosynthesis CL(18:1(9Z)/18:1(11Z)/22:5(7Z,10Z,13Z,16Z,19Z)/16:0) (SMP0079219, PW080235)

Organism: Bos taurus
Category: Metabolic

## Steps
1. NADH + Dihydroxyacetone phosphate + Hydrogen Ion => NAD + Glycerol 3-phosphate; enzyme: Glycerol-3-phosphate dehydrogenase [NAD(+)], cytoplasmic (GPD1)
2. Oleoyl-CoA + Glycerol 3-phosphate => Coenzyme A + LPA(18:1(9Z)/0:0); enzyme: Dihydroxyacetone phosphate acyltransferase (GNPAT)
3. LPA(18:1(9Z)/0:0) + cis-Vaccenoyl-CoA => Coenzyme A + PA(18:1(9Z)/18:1(11Z)); enzyme: 1-acyl-sn-glycerol-3-phosphate acyltransferase delta (AGPAT4)
4. Transport: PA(18:1(9Z)/18:1(11Z)) [Mitochondrial Outer Membrane] => PA(18:1(9Z)/18:1(11Z)) [Mitochondrial Inner Membrane]
5. Cytidine triphosphate + PA(18:1(9Z)/18:1(11Z)) => CDP-DG(18:1(9Z)/18:1(11Z)) + Pyrophosphate; enzyme: Phosphatidate cytidylyltransferase 2 (CDS2); EC 2.7.7.41
6. CDP-DG(18:1(9Z)/18:1(11Z)) + Glycerol 3-phosphate => Cytidine monophosphate + PGP(18:1(9Z)/18:1(11Z)); enzyme: CDP-diacylglycerol--glycerol-3-phosphate 3-phosphatidyltransferase, mitochondrial (PGS1); EC 2.7.8.5
7. Water + PGP(18:1(9Z)/18:1(11Z)) => PG(18:1(9Z)/18:1(11Z)) + Phosphate; enzyme: Protein tyrosine phosphatase, mitochondrial 1 (PTPMT1)
8. PG(18:1(9Z)/18:1(11Z)) + CDP-DG(22:5(7Z,10Z,13Z,16Z,19Z)/16:0) => Cytidine monophosphate + CL(18:1(9Z)/18:1(11Z)/22:5(7Z,10Z,13Z,16Z,19Z)/16:0); enzyme: CRLS1 protein (CRLS1)

## Linked pathways
Glycolysis via Dihydroxyacetone phosphate

## Proteins
Glycerol-3-phosphate dehydrogenase [NAD(+)], cytoplasmic (GPD1, Q5EA88); Phosphatidate cytidylyltransferase 2 (CDS2, A0JNC1); Dihydroxyacetone phosphate acyltransferase (GNPAT, A4IF87); CDP-diacylglycerol--glycerol-3-phosphate 3-phosphatidyltransferase, mitochondrial (PGS1, Q2KJ28); CRLS1 protein (CRLS1, A5PJS7); Protein tyrosine phosphatase, mitochondrial 1 (PTPMT1, Q2NKZ7); 1-acyl-sn-glycerol-3-phosphate acyltransferase delta (AGPAT4, Q5E9R2)

## Metabolites
CDP-DG(18:1(9Z)/18:1(11Z)); CDP-DG(22:5(7Z,10Z,13Z,16Z,19Z)/16:0); CL(18:1(9Z)/18:1(11Z)/22:5(7Z,10Z,13Z,16Z,19Z)/16:0); Coenzyme A; Cytidine monophosphate; Cytidine triphosphate; Dihydroxyacetone phosphate; Glycerol 3-phosphate; Hydrogen Ion; LPA(18:1(9Z)/0:0); NAD; NADH; Oleoyl-CoA; PA(18:1(9Z)/18:1(11Z)); PG(18:1(9Z)/18:1(11Z)); PGP(18:1(9Z)/18:1(11Z)); Phosphate; Pyrophosphate; Water; cis-Vaccenoyl-CoA

## Summary
Cardiolipin (CL) is an important component of the inner mitochondrial membrane where it constitutes about 20% of the total lipid composition. It is essential for the optimal function of numerous enzymes that are involved in mitochondrial energy metabolism. (Wikipedia) Cardiolipin biosynthesis occurs mainly in the mitochondria, but there also exists an alternative synthesis route for CDP-diacylglycerol that takes place in the endoplasmic reticulum. This second route may supplement this pathway. All membrane-localized enzymes are coloured dark green in the image. First, dihydroxyacetone phosphate (or glycerone phosphate) from glycolysis is used by the cytosolic enzyme glycerol-3-phosphate dehydrogenase [NAD(+)] to synthesize sn-glycerol 3-phosphate. Second, the mitochondrial outer membrane enzyme glycerol-3-phosphate acyltransferase esterifies an acyl-group to the sn-1 position of sn-glycerol 3-phosphate to form 1-acyl-sn-glycerol 3-phosphate (lysophosphatidic acid or LPA). Third, the enzyme 1-acyl-sn-glycerol-3-phosphate acyltransferase converts LPA into phosphatidic acid (PA or 1,2-diacyl-sn-glycerol 3-phosphate) by esterifying an acyl-group to the sn-2 position of the glycerol backbone. PA is then transferred to the inner mitochondrial membrane to continue cardiolipin synthesis. Fourth, magnesium-dependent phosphatidate cytidylyltransferase catalyzes the conversion of PA into CDP-diacylglycerol. Fifth, CDP-diacylglycerol--glycerol-3-phosphate 3-phosphatidyltransferase synthesizes phosphatidylglycerophosphate (PGP). Sixth, phosphatidylglycerophosphatase and protein-tyrosine phosphatase dephosphorylates PGP to form phosphatidylglycerol (PG). Last, cardiolipin synthase catalyzes the synthesis of cardiolipin by transferring a phosphatidyl group from a second CDP-diacylglycerol to PG. It requires a divalent metal cation cofactor.